One subsystem of Model Exported from COBRA Toolbox (hongzhonglu/yeast_GEM_multi_omics_analysis), a genome-scale metabolic model of Saccharomyces cerevisiae S288C: 22 reactions and 11 genes.

1. cis-prenyltransferase step 01
   farnesyl diphosphate + isopentenyl diphosphate -> diphosphate + geranylgeranyl diphosphate  (cytoplasm)
   Genes: RER2 or SRT1

2. cis-prenyltransferase step 03
   isopentenyl diphosphate + pentaprenyl diphosphate -> diphosphate + hexaprenyl diphosphate  (cytoplasm)
   Genes: RER2 or SRT1

3. cis-prenyltransferase step 04
   hexaprenyl diphosphate + isopentenyl diphosphate -> diphosphate + heptaprenyl diphosphate  (cytoplasm)
   Genes: RER2 or SRT1

4. cis-prenyltransferase step 05
   heptaprenyl diphosphate + isopentenyl diphosphate -> diphosphate + octaprenyl diphosphate  (cytoplasm)
   Genes: RER2 or SRT1

5. cis-prenyltransferase step 06
   isopentenyl diphosphate + octaprenyl diphosphate -> diphosphate + nonaprenyl diphosphate  (cytoplasm)
   Genes: RER2 or SRT1

6. cis-prenyltransferase step 07
   isopentenyl diphosphate + nonaprenyl diphosphate -> decaprenyl diphosphate + diphosphate  (cytoplasm)
   Genes: RER2 or SRT1

7. cis-prenyltransferase step 08
   decaprenyl diphosphate + isopentenyl diphosphate -> diphosphate + undecaprenyl diphosphate  (cytoplasm)
   Genes: RER2 or SRT1

8. cis-prenyltransferase step 09
   isopentenyl diphosphate + undecaprenyl diphosphate -> diphosphate + dodecaprenyl diphosphate  (cytoplasm)
   Genes: RER2 or SRT1

9. cis-prenyltransferase step 10
   dodecaprenyl diphosphate + isopentenyl diphosphate -> diphosphate + tridecaprenyl diphosphate  (cytoplasm)
   Genes: RER2 or SRT1

10. cis-prenyltransferase step 11
   isopentenyl diphosphate + tridecaprenyl diphosphate -> diphosphate + tetradecaprenyl diphosphate  (cytoplasm)
   Genes: RER2 or SRT1

11. cis-prenyltransferase step 12
   isopentenyl diphosphate + tetradecaprenyl diphosphate -> diphosphate + pentadecaprenyl diphosphate  (cytoplasm)
   Genes: RER2 or SRT1

12. cis-prenyltransferase step 13
   isopentenyl diphosphate + pentadecaprenyl diphosphate -> diphosphate + hexadecaprenyl diphosphate  (cytoplasm)
   Genes: RER2 or SRT1

13. hydroxymethylglutaryl CoA synthase
   acetoacetyl-CoA + acetyl-CoA + H2O -> 3-hydroxy-3-methylglutaryl-CoA + coenzyme A + H+  (cytoplasm)
   Genes: ERG13
   Note: alternative MetaNetX ID MNXR100660 (PR #220)

14. hydroxymethylglutaryl CoA reductase
   3-hydroxy-3-methylglutaryl-CoA + 2 H+ + 2 NADPH -> (R)-mevalonate + coenzyme A + 2 NADP(+)  (cytoplasm)
   Genes: HMG2 or HMG1
   Note: alternative MetaNetX ID MNXR100659 (PR #220)

15. mevalonate kinase (ctp)
   (R)-mevalonate + CTP -> (R)-5-phosphomevalonic acid + CDP + H+  (cytoplasm)
   Genes: ERG12

16. phosphomevalonate kinase
   (R)-5-phosphomevalonic acid + ATP -> (R)-5-diphosphomevalonic acid + ADP  (cytoplasm)
   Genes: ERG8

17. mevalonate pyrophoshate decarboxylase
   (R)-5-diphosphomevalonic acid + ATP -> ADP + carbon dioxide + isopentenyl diphosphate + phosphate  (cytoplasm)
   Genes: MVD1

18. dimethylallyltranstransferase
   isopentenyl diphosphate + prenyl diphosphate(3-) -> diphosphate + geranyl diphosphate  (cytoplasm)
   Genes: ERG20

19. geranyltranstransferase
   geranyl diphosphate + isopentenyl diphosphate -> farnesyl diphosphate + diphosphate  (cytoplasm)
   Genes: ERG20

20. isopentenyl-diphosphate D-isomerase
   isopentenyl diphosphate <-> prenyl diphosphate(3-)  (cytoplasm)
   Genes: IDI1

21. hydroxymethylglutaryl CoA synthase
   acetoacetyl-CoA + acetyl-CoA + H2O -> 3-hydroxy-3-methylglutaryl-CoA + coenzyme A + H+  (cytoplasm)
   Genes: ERG13

22. S-Adenosyl-L-methionine:protein-C-terminal-S-farnesyl-L-cysteine O-methyltransferase
   S-adenosyl-L-methionine + Protein C-terminal S-farnesyl-L-cysteine <-> S-adenosyl-L-homocysteine + Protein C-terminal S-farnesyl-L-cysteine methyl ester  (cytoplasm)
   Genes: STE14
   Note: added after new annotation (PR #142)

Subsystem: Terpenoid backbone biosynthesis